Pathway: One carbon pool by folate - Sulfitobacter sp. LC.270.F.C4
KEGG pathway slcz00670
Organism: Sulfitobacter sp. LC.270.F.C4 (Prokaryotes > Bacteria > Alphaproteobacteria > Sulfitobacter)
Projected from a reference pathway through KEGG orthologs, so not all of it need apply to this organism.
Only part of this genome's gene assignments is listed here.
Class: Metabolism > Metabolism of cofactors and vitamins

## Methionine degradation (module M00035, partly present)
(1) L-Methionine => S-Adenosyl-L-methionine. Orthophosphate + Diphosphate + S-Adenosyl-L-methionine <=> ATP + L-Methionine + H2O (R00177, EC 2.5.1.6). Catalysed by S-adenosylmethionine synthetase: metK (R1T45_17080).
(2) S-Adenosyl-L-methionine => S-Adenosyl-L-homocysteine. Reaction R04858.
(3) S-Adenosyl-L-homocysteine => L-Homocysteine. S-Adenosyl-L-homocysteine + H2O <=> Adenosine + L-Homocysteine (R00192, EC 3.13.2.1). Catalysed by adenosylhomocysteinase: ahcY (R1T45_05835).
(4) L-Serine + L-Homocysteine => L-Cystathionine. Reaction R01290.

## Further reactions
- 5,10-Methylenetetrahydrofolate <=> 5,10-Methenyltetrahydrofolate. 5,10-Methylenetetrahydrofolate + NADP+ <=> 5,10-Methenyltetrahydrofolate + NADPH (R01220, EC 1.5.1.5). Catalysed by methylenetetrahydrofolate dehydrogenase (NADP+) / methenyltetrahydrofolate cyclohydrolase: folD (R1T45_09435).
- 5,10-Methenyltetrahydrofolate <=> 10-Formyltetrahydrofolate. 5,10-Methenyltetrahydrofolate + H2O <=> 10-Formyltetrahydrofolate + H+ (R01655, EC 3.5.4.9). Catalysed by methylenetetrahydrofolate dehydrogenase (NADP+) / methenyltetrahydrofolate cyclohydrolase: folD.
- Choline => Betaine aldehyde. Choline + Acceptor <=> Betaine aldehyde + Reduced acceptor (R01025, EC 1.1.99.1). Catalysed by choline dehydrogenase: betA (R1T45_10285).
- 10-Formyltetrahydrofolate => Tetrahydrofolate. 10-Formyltetrahydrofolate + H2O <=> Formate + Tetrahydrofolate (R00944, EC 3.5.1.10). Catalysed by formyltetrahydrofolate deformylase: purU (R1T45_15520).

## Other genes on the map
- lpdA (R1T45_14930): dihydrolipoyl dehydrogenase [K00382; EC 1.8.1.4]
- lpdA (R1T45_18160): dihydrolipoyl dehydrogenase [K00382; EC 1.8.1.4]
